Organism: Mus musculus
Category: Metabolic

Summary:
A triglyceride (TG, triacylglycerol, TAG, or triacylglyceride) is an ester derived from glycerol and three fatty acids. Triglycerides are the main constituents of body fat in humans and other animals, as well as vegetable fat. They are also present in the blood to enable the bidirectional transference of adipose fat and blood glucose from the liver, and are a major component of human skin oils (Wikipedia). De novo biosynthesis of triglycerides is also known as the phosphatidic acid pathway, and it is mainly associated with the liver and adipose tissue. All membrane-localized enzymes are coloured dark green in the image. First, dihydroxyacetone phosphate (or glycerone phosphate) from glycolysis is used by the cytosolic enzyme glycerol-3-phosphate dehydrogenase [NAD(+)] to synthesize sn-glycerol 3-phosphate. Second, the mitochondrial outer membrane enzyme glycerol-3-phosphate acyltransferase esterifies an acyl-group to the sn-1 position of sn-glycerol 3-phosphate to form 1-acyl-sn-glycerol 3-phosphate (lysophosphatidic acid or LPA). The next three steps are localized to the endoplasmic reticulum membrane. The enzyme 1-acyl-sn-glycerol-3-phosphate acyltransferase converts LPA into phosphatidic acid (1,2-diacyl-sn-glycerol 3-phosphate) by esterifying an acyl-group to the sn-2 position of the glycerol backbone. Next, magnesium-dependent phosphatidate phosphatase catalyzes the conversion of phosphatidic acid into diacylglycerol. Last, the enzyme diacylglycerol O-acyltransferase synthesizes triacylglycerol from diacylglycerol and a fatty acyl-CoA.

Proteins:
Diacylglycerol O-acyltransferase 1 (Dgat1, Q9Z2A7); Glycerol-3-phosphate acyltransferase 1, mitochondrial (Gpam, Q61586); Phosphatidate phosphatase LPIN1 (Lpin1, Q91ZP3); 1-acyl-sn-glycerol-3-phosphate acyltransferase beta (Agpat2, Q8K3K7); Glycerol-3-phosphate dehydrogenase [NAD(+)], cytoplasmic (Gpd1, P13707)

Metabolites:
Coenzyme A; DG(i-20:0/12:0/0:0); Dihydroxyacetone phosphate; Glycerol 3-phosphate; Hydrogen Ion; Isoeicosanoyl-CoA; LPA(i-20:0/0:0); Lauroyl-CoA; NAD; NADH; PA(i-20:0/12:0); Palmityl-CoA; Phosphate; TG(i-20:0/12:0/16:0); Water

Reactions:
1. NADH + Dihydroxyacetone phosphate + Hydrogen Ion => NAD + Glycerol 3-phosphate; catalyst: Glycerol-3-phosphate dehydrogenase [NAD(+)], cytoplasmic (Gpd1)
2. Isoeicosanoyl-CoA + Glycerol 3-phosphate => Coenzyme A + LPA(i-20:0/0:0); catalyst: Glycerol-3-phosphate acyltransferase 1, mitochondrial (Gpam)
3. Transport: LPA(i-20:0/0:0) [Mitochondrial Outer Membrane] => LPA(i-20:0/0:0) [Endoplasmic Reticulum Membrane]
4. LPA(i-20:0/0:0) + Lauroyl-CoA => Coenzyme A + PA(i-20:0/12:0); catalyst: 1-acyl-sn-glycerol-3-phosphate acyltransferase beta (Agpat2)
5. Water + PA(i-20:0/12:0) => DG(i-20:0/12:0/0:0) + Phosphate; catalyst: Phosphatidate phosphatase LPIN1 (Lpin1)
6. DG(i-20:0/12:0/0:0) + Palmityl-CoA => Coenzyme A + TG(i-20:0/12:0/16:0); catalyst: Diacylglycerol O-acyltransferase 1 (Dgat1)

Linked pathways:
Glycolysis via Dihydroxyacetone phosphate

Pathway: De Novo Triacylglycerol Biosynthesis TG(i-20:0/12:0/16:0) (SMP0103701, PW104741)